One subsystem of 699035.5 (emmamglass/PATHGENN), a genome-scale metabolic model of Clostridioides difficile M120: 6 reactions and 8 genes.
The model file names no subsystems; reactions are grouped by the subsystem or pathway that their identifiers have in BiGG, VMH, KEGG or MetaCyc, so a group may be only a fragment of its pathway.
The model names genes by KEGG entries, such as fbt:D770_25305. These are probably homologs, not this organism's own genes.

1. Acylamide aminohydrolase, EC 3.5.1.4
   Benzamide + H2O => NH3 + Benzoate  (cytosol)
   Genes: fbt:D770_25305 or vei:Veis_0353 or lagg:B0E33_10030

2. Nitrile aminohydrolase, EC 3.5.5.1
   Cyanobenzene + 2 H2O <=> NH3 + Benzoate  (cytosol)
   Genes: cdf:CD630_28420 or lrs:PX52LOC_04805

3. 3-hydroxy-5-oxohexanoyl-CoA:acetate CoA-transferase, EC 2.8.3.-, 2.8.3.8
   3-Hydroxy-5-oxohexanoate + Acetyl-CoA <=> 3-Hydroxy-5-oxohexanoyl-CoA + Acetate  (cytosol)
   Genes: cdc:CD196_2518 or cdf:CD630_26780

4. 4-Hydroxybenzoate Carboxy-Lyase (Phenol-Forming), EC 4.1.1.61
   4-Hydroxybenzoate + H+ => Phenol + CO2  (cytosol)
   Genes: din:Selin_2041

5. Phenylphosphate synthase, EC 2.7.9.-
   H2O + ATP + Phenol => Phosphate + AMP + 3 H+ + Phenylphosphate  (cytosol)

6. rxn03882, EC 6.4.1.-
   Phenylphosphate + H2O + CO2 => Phosphate + H+ + 4-Hydroxybenzoate  (cytosol)

Subsystem: Aminobenzoate degradation